AGORA2 Escherichia coli PCN033: NAD metabolism
Organism: Escherichia coli PCN033
18 reactions and 16 genes.

- L-aspartate + Water + O2 -> Hydrogen peroxide + Ammonium + Oxaloacetate in the cytosol. L-aspartate oxidase (EC 1.4.3.16), encoded by PPECC33_RS13875. MetaNetX MNXR81763.
- L-aspartate + Fumarate -> proton + Iminoaspartate + Succinate in the cytosol. L-aspartate oxidase (EC 1.4.3.16), no gene assigned.
- Dihydroxyacetone phosphate + Iminoaspartate -> 2 Water + hydrogenphosphate + quinolinate(2-) in the cytosol. quinolinate synthase (EC 4.1.99.-), encoded by 1001989.3.630.peg. MetaNetX MNXR84092.
- 2 proton + 5-Phospho-alpha-D-ribose 1-diphosphate + quinolinate(2-) -> Carbon dioxide + Nicotinate D-ribonucleotide + Diphosphate in the cytosol. Nicotinate-Nucleotide Diphosphorylase (Carboxylating) (EC 2.4.2.19), encoded by 1001989.3.98.peg. Rhea 12736; KEGG R03348; MetaNetX MNXR101980.
- ATP + proton + Nicotinate D-ribonucleotide -> Deamino-NAD+ + Diphosphate in the cytosol. Nicotinate-Nucleotide Adenylyltransferase (EC 2.7.7.1, 2.7.7.18), encoded by 1001989.3.564.peg. Rhea 22863; KEGG R03005; MetaNetX MNXR101978.
- ATP + Deamino-NAD+ + Ammonium -> AMP + proton + Nicotinamide adenine dinucleotide + Diphosphate in the cytosol. NAD synthase (nh3) (EC 6.3.1.5, 6.3.5.1), encoded by 1001989.3.1625.peg. Rhea 21191; KEGG R00189; MetaNetX MNXR101897.
- 5,6-Dimethylbenzimidazole + Nicotinate D-ribonucleotide -> N1-(5-Phospho-alpha-D-ribosyl)-5,6-dimethylbenzimidazole + proton + Nicotinate in the cytosol. Nicotinate-nucleotide dimethylbenzimidazole phosphoribosyltransferase (EC 2.4.2.21), encoded by PPECC33_RS10810. MetaNetX MNXR3837.
- proton + Nicotinate + 5-Phospho-alpha-D-ribose 1-diphosphate -> Nicotinate D-ribonucleotide + Diphosphate in the cytosol. NAPRTase (EC 2.4.2.11), encoded by PPECC33_RS05115. MetaNetX MNXR101910.
- Water + Nicotinate D-ribonucleotide -> Nicotinate D-ribonucleoside + hydrogenphosphate in the cytosol. Nicotinate D-Ribonucleotide Phosphohydrolase (EC 3.1.3.-, 3.1.3.5), encoded by PPECC33_RS02670. Rhea 30938; KEGG R03346; MetaNetX MNXR102027.
- proton + Nicotinate + alpha-D-Ribose 1-phosphate <-> Nicotinate D-ribonucleoside + hydrogenphosphate in the cytosol. nucleotide phosphatase (EC 2.4.2.1), encoded by PPECC33_RS24370. MetaNetX MNXR3856.
- L-aspartate + O2 -> Hydrogen peroxide + proton + Iminoaspartate in the cytosol. L-aspartate oxidase (EC 1.4.3.16), encoded by 1001989.3.2472.peg. MetaNetX MNXR81767.
- ATP + Nicotinamide adenine dinucleotide -> ADP + proton + Nicotinamide adenine dinucleotide phosphate in the cytosol. NAD Kinase (EC 2.7.1.23), encoded by PPECC33_RS14290. Rhea 18632; KEGG R00104; MetaNetX MNXR101882.
- dTTP + Nicotinamide adenine dinucleotide -> dTDP + proton + Nicotinamide adenine dinucleotide phosphate in the cytosol. NAD kinase (dTTP) (EC 2.7.1.23), encoded by PPECC33_RS14290. MetaNetX MNXR94325.
- ATP + proton + NMN -> Nicotinamide adenine dinucleotide + Diphosphate in the cytosol. nicotinamide-nucleotide adenylyltransferase (EC 2.7.7.1, 2.7.7.18), encoded by PPECC33_RS24400. Rhea 21363; KEGG R00137; MetaNetX MNXR95841.
- ADP + proton + NMN -> ATP + N-Ribosylnicotinamide in the cytosol. NMN phosphatase (EC 3.1.3.2), encoded by PPECC33_RS24400. MetaNetX MNXR4644.
- hydrogenphosphate + N-Ribosylnicotinamide <-> proton + Nicotinamide + alpha-D-Ribose 1-phosphate in the cytosol. Purine-Nucleoside Phosphorylase (EC 2.4.2.-, 2.4.2.1), encoded by PPECC33_RS24370. KEGG R02294; MetaNetX MNXR103048.
- Water + Nicotinamide -> Nicotinate + Ammonium in the cytosol. nicotinamidase (EC 3.5.1.19), encoded by PPECC33_RS09605. MetaNetX MNXR83458.
- Nicotinamide adenine dinucleotide + Nicotinamide adenine dinucleotide phosphate - reduced <-> Nicotinamide adenine dinucleotide - reduced + Nicotinamide adenine dinucleotide phosphate in the cytosol. NAD(P) transhydrogenase (B-specific) (EC 1.6.1.1), encoded by PPECC33_RS21855 or PPECC33_RS08670 or PPECC33_RS08665. MetaNetX MNXR3771.

Genes: PPECC33_RS13875, 1001989.3.2472.peg, PPECC33_RS14290, 1001989.3.1625.peg, PPECC33_RS05115, PPECC33_RS24400, PPECC33_RS09605, 1001989.3.564.peg, PPECC33_RS10810, 1001989.3.98.peg, PPECC33_RS24370, PPECC33_RS02670, 1001989.3.630.peg, PPECC33_RS21855, PPECC33_RS08670, PPECC33_RS08665